# De Novo Triacylglycerol Biosynthesis TG(22:0/20:3(5Z,8Z,11Z)/20:5(5Z,8Z,11Z,14Z,17Z)) (SMP0019761, PW020636)

Organism: Homo sapiens
Category: Metabolite Pathway / Metabolic

## Steps
1. NADH + Dihydroxyacetone phosphate + Hydrogen Ion => NAD + Glycerol 3-phosphate; catalysed by Glycerol-3-phosphate dehydrogenase [NAD(+)], cytoplasmic (GPD1)
2. Docosanoyl-CoA + Glycerol 3-phosphate => Coenzyme A + LPA(22:0/0:0); catalysed by Glycerol-3-phosphate acyltransferase 1, mitochondrial (GPAM)
3. Meadoyl-CoA + LPA(22:0/0:0) => Coenzyme A + PA(22:0/20:3(5Z,8Z,11Z)); catalysed by 1-acyl-sn-glycerol-3-phosphate acyltransferase alpha (AGPAT1)
4. Water + PA(22:0/20:3(5Z,8Z,11Z)) => DG(22:0/20:3(5Z,8Z,11Z)/0:0) + Phosphate; catalysed by Phosphatidate phosphatase LPIN1 (LPIN1)
5. DG(22:0/20:3(5Z,8Z,11Z)/0:0) + Eicosapentaenoyl-CoA => TG(22:0/20:3(5Z,8Z,11Z)/20:5(5Z,8Z,11Z,14Z,17Z)) + Coenzyme A; catalysed by Diacylglycerol O-acyltransferase 1 (DGAT1)

## Linked pathways
Glycolysis via Dihydroxyacetone phosphate

## Proteins
Glycerol-3-phosphate acyltransferase 1, mitochondrial (GPAM, Q9HCL2); Glycerol-3-phosphate dehydrogenase [NAD(+)], cytoplasmic (GPD1, P21695); 1-acyl-sn-glycerol-3-phosphate acyltransferase alpha (AGPAT1, Q99943); Diacylglycerol O-acyltransferase 1 (DGAT1, O75907); Phosphatidate phosphatase LPIN1 (LPIN1, Q14693)

## Metabolites
Coenzyme A; DG(22:0/20:3(5Z,8Z,11Z)/0:0); Dihydroxyacetone phosphate; Docosanoyl-CoA; Eicosapentaenoyl-CoA; Glycerol 3-phosphate; Hydrogen Ion; LPA(22:0/0:0); Meadoyl-CoA; NAD; NADH; PA(22:0/20:3(5Z,8Z,11Z)); Phosphate; TG(22:0/20:3(5Z,8Z,11Z)/20:5(5Z,8Z,11Z,14Z,17Z)); Water

## Summary
A triglyceride (TG, triacylglycerol, TAG, or triacylglyceride) is an ester derived from glycerol and three fatty acids. Triglycerides are the main constituents of body fat in humans and other animals, as well as vegetable fat. They are also present in the blood to enable the bidirectional transference of adipose fat and blood glucose from the liver, and are a major component of human skin oils. (Wikipedia) De novo biosynthesis of triglycerides is also known as the phosphatidic acid pathway, and it is mainly associated with the liver and adipose tissue. All membrane-localized enzymes are coloured dark green in the image. First, dihydroxyacetone phosphate (or glycerone phosphate) from glycolysis is used by the cytosolic enzyme glycerol-3-phosphate dehydrogenase [NAD(+)] to synthesize sn-glycerol 3-phosphate. Second, the mitochondrial outer membrane enzyme glycerol-3-phosphate acyltransferase esterifies an acyl-group to the sn-1 position of sn-glycerol 3-phosphate to form 1-acyl-sn-glycerol 3-phosphate (lysophosphatidic acid or LPA). The next three steps are localized to the endoplasmic reticulum membrane. The enzyme 1-acyl-sn-glycerol-3-phosphate acyltransferase converts LPA into phosphatidic acid (1,2-diacyl-sn-glycerol 3-phosphate) by esterifying an acyl-group to the sn-2 position of the glycerol backbone. Next, magnesium-dependent phosphatidate phosphatase catalyzes the conversion of phosphatidic acid into diacylglycerol. Last, the enzyme diacylglycerol O-acyltransferase synthesizes triacylglycerol from diacylglycerol and a fatty acyl-CoA.

## References
PMID 18238778, PMID 21873652, PMID 16214399, PMID 8944226, PMID 24549054, PMID 7772607, PMID 14702039, PMID 17974005